# O-Antigen nucleotide sugar biosynthesis - Achromobacter sp. 77
KEGG pathway acho00541
Organism: Achromobacter sp. 77 (Prokaryotes > Bacteria > Betaproteobacteria > Achromobacter)
Genes are placed on KEGG's reference pathway by orthology. The organism may not use every step.
Only part of this genome's gene assignments is listed here.
Class: Metabolism > Glycan biosynthesis and metabolism

ADP-LDmanHep biosynthesis, sedoheptulose-7P => ADP-LDmanHep (module M00064, complete in this genome)
1) Sedoheptulose 7-phosphate <=> D-glycero-beta-D-manno-Heptose 7-phosphate (R05645, EC 5.3.1.28). Catalysed by D-sedoheptulose 7-phosphate isomerase: H4P35_25505.
2) D-glycero-beta-D-manno-Heptose 7-phosphate => D-glycero-beta-D-manno-Heptose 1,7-bisphosphate. ATP + D-glycero-beta-D-manno-Heptose 7-phosphate <=> ADP + D-glycero-beta-D-manno-Heptose 1,7-bisphosphate (R05646, EC 2.7.1.167). Catalysed by D-glycero-beta-D-manno-heptose-7-phosphate kinase: rfaE1 (H4P35_07045).
3) D-glycero-beta-D-manno-Heptose 1,7-bisphosphate => D-glycero-beta-D-manno-Heptose 1-phosphate. D-glycero-beta-D-manno-Heptose 1,7-bisphosphate + H2O <=> D-glycero-beta-D-manno-Heptose 1-phosphate + Orthophosphate (R05647, EC 3.1.3.82). Catalysed by D-glycero-D-manno-heptose 1,7-bisphosphate phosphatase: gmhB (H4P35_03910), H4P35_18160.
4) D-glycero-beta-D-manno-Heptose 1-phosphate => ADP-D-glycero-beta-D-manno-heptose. ATP + D-glycero-beta-D-manno-Heptose 1-phosphate <=> Diphosphate + ADP-D-glycero-beta-D-manno-heptose (R05644, EC 2.7.7.70). Catalysed by D-glycero-beta-D-manno-heptose 1-phosphate adenylyltransferase: H4P35_02230.
5) ADP-D-glycero-beta-D-manno-heptose <=> ADP-L-glycero-beta-D-manno-heptose (R05176, EC 5.1.3.20). Catalysed by ADP-L-glycero-D-manno-heptose 6-epimerase: rfaD (H4P35_07050).

CMP-KDO biosynthesis, ribulose-5P => CMP-KDO (module M00063, complete in this genome)
1) D-Ribulose 5-phosphate <=> D-Arabinose 5-phosphate. D-Arabinose 5-phosphate <=> D-Ribulose 5-phosphate (R01530, EC 5.3.1.13). Catalysed by arabinose-5-phosphate isomerase: H4P35_25425.
2) D-Arabinose 5-phosphate => 3-Deoxy-D-manno-octulosonate 8-phosphate. 3-Deoxy-D-manno-octulosonate 8-phosphate + Orthophosphate <=> Phosphoenolpyruvate + D-Arabinose 5-phosphate + H2O (R03254, EC 2.5.1.55). Catalysed by 2-dehydro-3-deoxyphosphooctonate aldolase (KDO 8-P synthase): kdsA (H4P35_15755).
3) 3-Deoxy-D-manno-octulosonate 8-phosphate => 3-Deoxy-D-manno-octulosonate. 3-Deoxy-D-manno-octulosonate 8-phosphate + H2O <=> 3-Deoxy-D-manno-octulosonate + Orthophosphate (R03350, EC 3.1.3.45). Catalysed by 3-deoxy-D-manno-octulosonate 8-phosphate phosphatase (KDO 8-P phosphatase): H4P35_25430.
4) 3-Deoxy-D-manno-octulosonate => CMP-3-deoxy-D-manno-octulosonate. CTP + 3-Deoxy-D-manno-octulosonate <=> Diphosphate + CMP-3-deoxy-D-manno-octulosonate (R03351, EC 2.7.7.38). Catalysed by 3-deoxy-manno-octulosonate cytidylyltransferase (CMP-KDO synthetase): kdsB (H4P35_16140).

dTDP-L-Rha biosynthesis, Glc-1P => dTDP-L-Rha (module M00793, complete in this genome)
1) D-Glucose 1-phosphate => dTDP-glucose. dTTP + D-Glucose 1-phosphate <=> Diphosphate + dTDP-glucose (R02328, EC 2.7.7.24). Catalysed by glucose-1-phosphate thymidylyltransferase: rfbA (H4P35_26255).
2) dTDP-glucose => dTDP-4-oxo-6-deoxy-D-glucose. dTDP-glucose <=> dTDP-4-oxo-6-deoxy-D-glucose + H2O (R06513, EC 4.2.1.46). Catalysed by dTDP-glucose 4,6-dehydratase: rfbB (H4P35_26260).
3) dTDP-4-oxo-6-deoxy-D-glucose <=> dTDP-4-dehydro-beta-L-rhamnose (R06514, EC 5.1.3.13). Catalysed by dTDP-4-dehydrorhamnose 3,5-epimerase: H4P35_10615, rfbC (H4P35_26250).
4) dTDP-4-dehydro-beta-L-rhamnose => dTDP-L-rhamnose. dTDP-L-rhamnose + NADP+ <=> dTDP-4-dehydro-beta-L-rhamnose + NADPH + H+ (R02777, EC 1.1.1.133). Catalysed by dTDP-4-dehydrorhamnose reductase: rfbD (H4P35_26070), H4P35_26190.

UDP-GalNAcA biosynthesis, UDP-GlcNAc => UDP-GalNAcA (module M01036, complete in this genome)
1) UDP-N-acetyl-alpha-D-glucosamine => UDP-N-acetyl-2-amino-2-deoxy-D-glucuronate. UDP-N-acetyl-alpha-D-glucosamine + 2 NAD+ + H2O <=> UDP-N-acetyl-2-amino-2-deoxy-D-glucuronate + 2 NADH + 2 H+ (R00421, EC 1.1.1.136). Catalysed by UDP-N-acetyl-D-glucosamine/UDP-N-acetyl-D-galactosamine dehydrogenase: tviB (H4P35_22995), H4P35_25065.
2) UDP-N-acetyl-2-amino-2-deoxy-D-glucuronate <=> UDP-N-acetyl-D-galactosaminuronic acid (R08706, EC 5.1.3.45). Catalysed by UDP-N-acetylglucosamine/UDP-N-acetyl-alpha-D-glucosaminouronate 4-epimerase: H4P35_22990.
3) From the substrate of step 1: UDP-N-acetyl-alpha-D-glucosamine <=> UDP-N-acetyl-D-galactosamine (R00418, EC 5.1.3.7). Catalysed by UDP-N-acetylglucosamine/UDP-N-acetyl-alpha-D-glucosaminouronate 4-epimerase: H4P35_22990.
4) UDP-N-acetyl-D-galactosamine => UDP-N-acetyl-D-galactosaminuronic acid. UDP-N-acetyl-D-galactosamine + 2 NAD+ + H2O <=> UDP-N-acetyl-D-galactosaminuronic acid + 2 NADH + 2 H+ (R06894, EC 1.1.1.-). Catalysed by UDP-N-acetyl-D-glucosamine/UDP-N-acetyl-D-galactosamine dehydrogenase: tviB, H4P35_25065.

GDP-L-Fuc biosynthesis, GDP-Man => GDP-L-Fuc (module M01016, complete in this genome)
1) GDP-mannose => GDP-4-dehydro-6-deoxy-D-mannose. GDP-mannose <=> GDP-4-dehydro-6-deoxy-D-mannose + H2O (R00888, EC 4.2.1.47). Catalysed by GDPmannose 4,6-dehydratase: gmd (H4P35_17355).
2) GDP-4-dehydro-6-deoxy-D-mannose => GDP-L-fucose. GDP-L-fucose + NADP+ <=> GDP-4-dehydro-6-deoxy-D-mannose + NADPH + H+ (R05692, EC 1.1.1.271). Catalysed by GDP-L-fucose synthase: H4P35_17360.

CDP-Abe biosynthesis, Glc-1P => CDP-Abe (module M01030, partly present)
1) D-Glucose 1-phosphate <=> CDP-glucose. CTP + D-Glucose 1-phosphate <=> Diphosphate + CDP-glucose (R00956, EC 2.7.7.33). Catalysed by glucose-1-phosphate cytidylyltransferase: rfbF (H4P35_10625).
2) CDP-glucose => CDP-4-dehydro-6-deoxy-D-glucose. CDP-glucose <=> CDP-4-dehydro-6-deoxy-D-glucose + H2O (R02426, EC 4.2.1.45). Catalysed by CDP-glucose 4,6-dehydratase: rfbG (H4P35_10620).
3) CDP-4-dehydro-6-deoxy-D-glucose => CDP-4-dehydro-3,6-dideoxy-D-glucose. CDP-4-dehydro-3,6-dideoxy-D-glucose + NAD+ + H2O <=> CDP-4-dehydro-6-deoxy-D-glucose + NADH + H+ (R03391, EC 1.17.1.1). Catalysed by CDP-4-dehydro-6-deoxyglucose reductase, E3: H4P35_01580, H4P35_08580. Alternatively: CDP-4-dehydro-3,6-dideoxy-D-glucose + NADP+ + H2O <=> CDP-4-dehydro-6-deoxy-D-glucose + NADPH + H+ (R03392, EC 1.17.1.1). Catalysed by CDP-4-dehydro-6-deoxyglucose reductase, E3: H4P35_01580, H4P35_08580.
4) CDP-4-dehydro-3,6-dideoxy-D-glucose => CDP-abequose. Reaction R08711.

UDP-L-FucNAc biosynthesis, UDP-GlcNAc => UDP-L-FucNAc (module M00923, partly present)
1) UDP-N-acetyl-alpha-D-glucosamine => UDP-2-acetamido-2,6-dideoxy-beta-L-arabino-hexos-4-ulose. UDP-N-acetyl-alpha-D-glucosamine <=> UDP-2-acetamido-2,6-dideoxy-beta-L-arabino-hexos-4-ulose + H2O (R09697, EC 4.2.1.115). Catalysed by UDP-N-acetylglucosamine 4,6-dehydratase: H4P35_26185.
2) UDP-2-acetamido-2,6-dideoxy-beta-L-arabino-hexos-4-ulose => UDP-2-acetamido-2,6-dideoxy-beta-L-lyxo-4-hexulose. Reaction R12553.
3) UDP-2-acetamido-2,6-dideoxy-beta-L-lyxo-4-hexulose => UDP-2-acetamido-2,6-dideoxy-beta-L-talose. Reaction R12552.
4) UDP-2-acetamido-2,6-dideoxy-beta-L-talose <=> UDP-N-acetyl-beta-L-fucosamine (R10676, EC 5.1.3.28). Catalysed by UDP-N-acetyl-L-fucosamine synthase: wecB (H4P35_26180).

GDP-DDmanHep biosynthesis, sedoheptulose-7P => GDP-DDmanHep (module M01028, partly present)
1) Sedoheptulose 7-phosphate <=> D-glycero-alpha-D-manno-Heptose 7-phosphate (R09769, EC 5.3.1.28). Catalysed by D-sedoheptulose 7-phosphate isomerase: H4P35_25505.
2) D-glycero-alpha-D-manno-Heptose 7-phosphate => D-glycero-alpha-D-manno-Heptose 1,7-bisphosphate. Reaction R09770.
3) D-glycero-alpha-D-manno-Heptose 1,7-bisphosphate => D-glycero-alpha-D-manno-Heptose 1-phosphate. D-glycero-alpha-D-manno-Heptose 1,7-bisphosphate + H2O <=> D-glycero-alpha-D-manno-Heptose 1-phosphate + Orthophosphate (R09771, EC 3.1.3.83). Catalysed by D-glycero-D-manno-heptose 1,7-bisphosphate phosphatase: gmhB, H4P35_18160.
4) D-glycero-alpha-D-manno-Heptose 1-phosphate => GDP-D-glycero-alpha-D-manno-heptose. Reaction R09772.

Further reactions
  UDP-glucose => UDP-glucuronate. UDP-glucose + H2O + 2 NAD+ <=> UDP-glucuronate + 2 NADH + 2 H+ (R00286, EC 1.1.1.22). Catalysed by UDPglucose 6-dehydrogenase: H4P35_01060.
  D-Mannose 1-phosphate <=> GDP-mannose. GTP + D-Mannose 1-phosphate <=> Diphosphate + GDP-mannose (R00885, EC 2.7.7.13). Catalysed by mannose-1-phosphate guanylyltransferase / mannose-6-phosphate isomerase: H4P35_17345.
  D-Glucose 1-phosphate <=> UDP-glucose. UTP + D-Glucose 1-phosphate <=> Diphosphate + UDP-glucose (R00289, EC 2.7.7.9). Catalysed by UTP--glucose-1-phosphate uridylyltransferase: galU (H4P35_04500), galU (H4P35_18085).
  N-Acetyl-alpha-D-glucosamine 1-phosphate => UDP-N-acetyl-alpha-D-glucosamine. UTP + N-Acetyl-alpha-D-glucosamine 1-phosphate <=> Diphosphate + UDP-N-acetyl-alpha-D-glucosamine (R00416, EC 2.7.7.23). Catalysed by bifunctional UDP-N-acetylglucosamine pyrophosphorylase / glucosamine-1-phosphate N-acetyltransferase: glmU (H4P35_01050).

Modules complete in this genome
  CMP-KDO biosynthesis, ribulose-5P => CMP-KDO (M00063)
  ADP-LDmanHep biosynthesis, sedoheptulose-7P => ADP-LDmanHep (M00064)
  dTDP-L-Rha biosynthesis, Glc-1P => dTDP-L-Rha (M00793)
  GDP-L-Fuc biosynthesis, GDP-Man => GDP-L-Fuc (M01016)
  UDP-GalNAcA biosynthesis, UDP-GlcNAc => UDP-GalNAcA (M01036)
